Phenylpropanoid biosynthesis in an organism or community that the file does not name
Subsystem of 1496.3137.PATRIC.KEGGprot.bhi (csbl/cdifficile_diet_interactions), a genome-scale metabolic model of an organism or community that the file does not name. It holds 4 reactions and 3 genes.
The model file names no subsystems; reactions are grouped by the subsystem or pathway that their identifiers have in BiGG, VMH, KEGG or MetaCyc, so a group may be only a fragment of its pathway.
The model names genes by KEGG entries, such as now:GBF35_11770. These are probably homologs, not this organism's own genes.

reaction | equation | compartment | EC | gene rule | PMID
Beta-D-Glucosyl-2-Coumarinate Glucohydrolase | beta-D-Glucosyl-2-coumarinate + H2O ⇌ 2-Coumarinate + beta-D-Glucose | cytosol | 3.2.1.21 | now:GBF35_11770 | -
phenylacrylic acid decarboxylase | 4-Coumarate + H+ → 4-Vinylphenol + CO2 | cytosol | 4.1.1.- | din:Selin_2041 | -
rxn02415 | Caffeate + H+ → 3,4-Dihydroxystyrene + CO2 | cytosol | 4.1.1.- | din:Selin_2041 | -
S-Adenosyl-L-Methionine:Caffeoyl-Coa 3-O-Methyltransferase | 5-Hydroxyferuloyl-CoA + S-Adenosyl-L-methionine ⇌ Sinapoyl-CoA + S-Adenosyl-homocysteine + H+ | cytosol | 2.1.1.104 | bce:BC4378 | -

Genes: now:GBF35_11770, din:Selin_2041, bce:BC4378